One subsystem of Path2Models BMID000000141499, a genome-scale metabolic model of Mannheimia succiniciproducens (strain MBEL55E): 10 reactions and 12 genes.
The model assigns no subsystems; reactions are grouped by the KEGG pathway of their KEGG reaction, so a group may be only a fragment of its pathway. Arrows are two-way because the pipeline did not curate directions.

1. ATP:FMN adenylyltransferase, EC 2.7.7.2
   H(+) + ATP + flavin mononucleotide ⇌ diphosphate(3-) + FAD  (intracellular)
   Genes: MS1752 or MetaCyc_GHGM_1805_MONOMER

2. GTP 7,8-8,9-dihydrolase (diphosphate-forming), EC 3.5.4.25
   3 H2O + GTP ⇌ 2 H(+) + diphosphate(3-) + formate + 2,5-diamino-4-hydroxy-6-(5-phosphonatoribosylamino)pyrimidine(3-)  (intracellular)
   Genes: MS1533 or MetaCyc_GHGM_1578_MONOMER

3. 2,5-Diamino-6-hydroxy-4-(5-phosphoribosylamino)-pyrimidine 2-aminohydrolase, EC 3.5.4.26
   H(+) + H2O + 2,5-diamino-4-hydroxy-6-(5-phosphonatoribosylamino)pyrimidine(3-) ⇌ NH4(+) + 5-amino-6-(5-phospho-D-ribosylamino)uracil  (intracellular)
   Genes: MS1374 or MetaCyc_GHGM_1416_MONOMER

4. 5-amino-6-(5-phosphoribitylamino)uracil:NADP+ 1'-oxidoreductase, EC 1.1.1.193
   H(+) + 5-amino-6-(5-phospho-D-ribosylamino)uracil + NADPH ⇌ 5-amino-6-(5-phospho-D-ribitylamino)uracil + NADP(+)  (intracellular)
   Genes: MS1374 or MetaCyc_GHGM_1416_MONOMER

5. R07280, EC 3.1.3.-
   5-amino-6-(D-ribitylamino)uracil + phosphate ⇌ 5-amino-6-(5-phospho-D-ribitylamino)uracil + H2O  (intracellular)

6. D-ribulose 5-phosphate formate-lyase (L-3,4-dihydroxybutan-2-one 4-phosphate-forming), EC 4.1.99.12
   H(+) + 1-deoxy-L-glycero-tetrulose 4-phosphate + formate ⇌ D-ribulose 5-phosphate(2-)  (intracellular)
   Genes: MS0172 or MetaCyc_GHGM_173_MONOMER

7. ATP:riboflavin 5'-phosphotransferase, EC 2.7.1.26
   H(+) + flavin mononucleotide + ADP ⇌ riboflavin + ATP  (intracellular)
   Genes: MS1752 or MetaCyc_GHGM_1805_MONOMER

8. 6,7-Dimethyl-8-(1-D-ribityl)lumazine:6,7-dimethyl-8-(1-D-ribityl)lumazine 2,3-butanediyltransferase, EC 2.5.1.9
   H(+) + riboflavin + 5-amino-6-(D-ribitylamino)uracil ⇌ H(+) + 2 6,7-dimethyl-8-(1-D-ribityl)lumazine  (intracellular)
   Genes: MS1313 or MetaCyc_GHGM_1354_MONOMER

9. 5-amino-6-(D-ribitylamino)uracil butanedionetransferase, EC 2.5.1.78, 2.5.1.9
   H(+) + 6,7-dimethyl-8-(1-D-ribityl)lumazine + 2 H2O + phosphate ⇌ H(+) + 1-deoxy-L-glycero-tetrulose 4-phosphate + 5-amino-6-(D-ribitylamino)uracil  (intracellular)
   Genes: MS0976 or MetaCyc_GHGM_1012_MONOMER

10. CTP:riboflavin 5'-phosphotransferase, EC 2.7.1.161
   H(+) + CDP + flavin mononucleotide ⇌ riboflavin + CTP(3-)  (intracellular)
   Genes: MS1752

Subsystem: Riboflavin metabolism